One subsystem of outputA (diCenzo-GC/Tn-Core), a genome-scale metabolic model of an organism or community that the file does not name: 10 reactions and 12 genes.
The model file names no subsystems; reactions are grouped by the subsystem or pathway that their identifiers have in BiGG, VMH, KEGG or MetaCyc, so a group may be only a fragment of its pathway.

1. 5-Amino-2-oxopentanoate:2-oxoglutarate aminotransferase, EC 2.6.1.9
   2-Oxoglutarate + L-histidinol-phosphate <=> L-Glutamate + imidazole acetol-phosphate  (cytosol)
   Genes: smc03885 and (smc02393)

2. 1-(5-Phospho-D-ribosyl)-ATP:pyrophosphate phosphoribosyl-transferase, EC 2.4.2.17
   ATP + PRPP => PPi + Phosphoribosyl-ATP  (cytosol)
   Genes: smc00917 and smc00918

3. Phosphoribosyl-ATP pyrophosphohydrolase, EC 3.6.1.31
   H2O + Phosphoribosyl-ATP => PPi + Phosphoribosyl-AMP  (cytosol)
   Genes: smc02568 and smc01004

4. 1-(5-phospho-D-ribosyl)-AMP 1,6-hydrolase, EC 3.5.4.19
   H2O + Phosphoribosyl-AMP <=> phosphoribosylformiminoaicar-phosphate  (cytosol)
   Genes: smc02568 and smc01004

5. N-(5'-Phospho-D-ribosylformimino)-5-amino-1-, EC 5.3.1.16
   phosphoribosylformiminoaicar-phosphate <=> phosphoribulosylformimino-AICAR-phosphate  (cytosol)
   Genes: smc02570

6. Imidazole-glycerol-3-phosphate synthase, EC 2.4.2.-, 4.1.3.-, 4.3.2.10
   L-Glutamine + phosphoribulosylformimino-AICAR-phosphate => H+ + L-Glutamate + AICAR + D-erythro-imidazol-glycerol-phosphate  (cytosol)
   Genes: smc02569 and smc02572

7. D-erythro-1-(Imidazol-4-yl)glycerol 3-phosphate hydro-lyase, EC 4.2.1.19
   D-erythro-imidazol-glycerol-phosphate => H2O + imidazole acetol-phosphate  (cytosol)
   Genes: smc02574

8. L-Histidinol-phosphate phosphohydrolase, EC 3.1.3.15
   H2O + L-histidinol-phosphate => H+ + Phosphate + L-Histidinol  (cytosol)
   Genes: smc04042

9. L-Histidinol:NAD+ oxidoreductase, EC 1.1.1.23
   NAD + L-Histidinol <=> H+ + NADH + L-Histidinal  (cytosol)
   Genes: smc02307

10. L-Histidinal:NAD+ oxidoreductase, EC 1.1.1.23
   H2O + NAD + L-Histidinal => 2 H+ + NADH + L-Histidine  (cytosol)
   Genes: smc02307

Genes: smc02568, smc01004, smc02570, smc03885, smc02393, smc02307, smc02574, smc00917, smc00918, smc02569, smc02572, smc04042

Subsystem: Histidine metabolism